One subsystem of Agrobacterium tumefaciens str. C58 SEED model (ModelSEED/ProjectNotebooks), a genome-scale metabolic model of Agrobacterium fabrum str. C58: 8 reactions and 7 genes.

reaction | equation | compartment | EC | gene rule | PMID
GTP 7,8-8,9-dihydrolase (pyrophosphate-forming) | 3 H2O + GTP -> PPi + Formate + H+ + 2,5-Diamino-6-(5'-phosphoribosylamino)-4-pyrimidineone | cytosol | 3.5.4.25 | peg.1123 | -
2,5-Diamino-6-hydroxy-4-(5-phosphoribosylamino)-pyrimidine | H2O + H+ + 2,5-Diamino-6-(5'-phosphoribosylamino)-4-pyrimidineone -> NH3 + 5-Amino-6--5-phosphoribosylaminouracil | cytosol | 3.5.4.26 | peg.2467 or peg.4457 | -
5-amino-6-(5-phosphoribitylamino)uracil:NADP+ 1'-oxidoreductase | NADP + 5-Amino-6--5-phosphoribitylaminouracil <-> NADPH + H+ + 5-Amino-6--5-phosphoribosylaminouracil | cytosol | 1.1.1.193 | peg.2467 | -
3,4-Dihydroxy-2-butanone 4-phosphate synthase | D-Ribulose5-phosphate -> Formate + H+ + 3-4-dihydroxy-2-butanone4-phosphate | cytosol | 4.1.99.12 | peg.254 | -
6,7-Dimethyl-8-(1-D-ribityl)lumazine:6,7-dimethyl-8-(1-D-ribityl) | 4--1-D-Ribitylamino-5-aminouracil + 3-4-dihydroxy-2-butanone4-phosphate <-> 2 H2O + Phosphate + H+ + 6-7-Dimethyl-8--1-D-ribityllumazine | cytosol | 2.5.1.9 | peg.2470 | -
6,7-Dimethyl-8-(1-D-ribityl)lumazine:6,7-dimethyl-8-(1-D-ribityl) | 2 6-7-Dimethyl-8--1-D-ribityllumazine -> Riboflavin + 4--1-D-Ribitylamino-5-aminouracil | cytosol | 2.5.1.9 | peg.2468 | -
ATP:riboflavin 5'-phosphotransferase | ATP + Riboflavin <-> ADP + FMN | cytosol | 2.7.1.26 | peg.1049 | -
ATP:FMN adenylyltransferase | ATP + FMN -> PPi + FAD | cytosol | 2.7.7.2 | peg.1049 | -

Subsystem: Riboflavin, FMN and FAD metabolism